L-arabinose degradation II in Neurospora crassa OR74A
Subsystem of iJDZ836_nc12v7 (ModelSEED/ModelSEEDDatabase), a genome-scale metabolic model of Neurospora crassa OR74A. It holds 3 reactions and 3 genes.

1. RXN-8772, EC 1.1.1.21
   beta-L-arabinopyranose + NADPH + H+ => L-arabitol + NADP+  (cytosol)
   Genes: gcy-3 [NCU04510]

2. L-ARABINITOL-4-DEHYDROGENASE-RXN, EC 1.1.1.12
   NAD+ + L-arabitol => L-xylulose + NADH + H+  (cytosol)
   Genes: NCU00643

3. L-XYLULOSE-REDUCTASE-RXN, EC 1.1.1.10
   L-xylulose + NADPH + H+ => xylitol + NADP+  (cytosol)
   Genes: NCU09041